One subsystem of AGORA 1.03 Sulfolobus solfataricus P2, a genome-scale metabolic model of Sulfolobus solfataricus P2: 9 reactions and 11 genes.

- 5-amino-1-(5-phospho-D-ribosyl)imidazole + H2O -> 4-Amino-5-hydroxymethyl-2-methylpyrimidine + glycolaldehyde + 0.5 O2 + phosphate in the cytosol. 4-amino-5-hydroxymethyl-2-methylpyrimidine synthetase, encoded by g.637.peg.38 or g.637.peg.763.
- 4-Amino-5-hydroxymethyl-2-methylpyrimidine + ATP -> 4-Amino-2-methyl-5-phosphomethylpyrimidine + ADP + H+ in the cytosol. hydroxymethylpyrimidine kinase (ATP) (EC 2.7.1.49), encoded by 273057.1.peg.2 or 273057.1.peg.2173.
- 4-Amino-2-methyl-5-phosphomethylpyrimidine + ATP -> 2-Methyl-4-amino-5-hydroxymethylpyrimidine diphosphate + ADP in the cytosol. phosphomethylpyrimidine kinase (EC 2.7.4.7), encoded by 273057.1.peg.2 or 273057.1.peg.2173.
- 2-Methyl-4-amino-5-hydroxymethylpyrimidine diphosphate + 4-Methyl-5-(2-phosphoethyl)-thiazole + H+ -> Diphosphate + Thiamin monophosphate in the cytosol. thiamine-phosphate diphosphorylase (EC 2.5.1.3), encoded by g.637.peg.1006.
- ATP + Thiamin monophosphate -> ADP + Thiamine diphosphate in the cytosol. thiamine-phosphate kinase (EC 2.7.4.16), encoded by g.637.peg.1928 or g.637.peg.1767.
- 5-amino-1-(5-phospho-D-ribosyl)imidazole + H2O + NAD+ -> 4-Amino-2-methyl-5-phosphomethylpyrimidine + 2 Formate + 3 H+ + NADH in the cytosol. 4-amino-2-methyl-5-phosphomethylpyrimidine synthetase, encoded by 273057.1.peg.1194 or 273057.1.peg.1768.
- ATP + L-cysteine + 1-deoxy-D-xylulose 5-phosphate + L-tyrosine -> 4-Hydroxy-benzyl alcohol + 4-Methyl-5-(2-phosphoethyl)-thiazole + L-alanine + AMP + CO2 + H2O + H+ + Diphosphate in the cytosol. thiazole phosphate synthesis, encoded by unknown gene and g.637.peg.980 and unknown genes.
- ATP + Thiamin -> AMP + H+ + Thiamine diphosphate in the cytosol. Thiamin Pyrophosphokinase (Ec 2.7.6.2), encoded by unknown gene.
- H2O + Thiamin -> 4-Amino-5-hydroxymethyl-2-methylpyrimidine + 4-Methyl-5-(2-hydroxyethyl)-thiazole + H+ in the cytosol. thiaminase (EC 3.5.99.2), encoded by g.637.peg.992.

Subsystem: Thiamine metabolism